Biosynthesis of secondary metabolites - Shewanella sp. MTB7 (part 1 of 2)
KEGG pathway shem01110
Organism: Shewanella sp. MTB7 (Prokaryotes > Bacteria > other Gammaproteobacteria > Shewanella)
Genes are placed on KEGG's reference pathway by orthology. The organism may not use every step.
Only part of this genome's gene assignments is listed here.
Class: Pathway map

Valine/isoleucine biosynthesis, pyruvate => valine / 2-oxobutanoate => isoleucine (module M00019, complete in this genome):
(1) Pyruvate <=> (S)-2-Acetolactate. (S)-2-Acetolactate + CO2 <=> 2 Pyruvate (R00226, EC 2.2.1.6). Catalysed by acetolactate synthase I/III small subunit: ilvN (HWQ47_10890); acetolactate synthase II small subunit: ilvM (HWQ47_02780).
(2) (S)-2-Acetolactate <=> 3-Hydroxy-3-methyl-2-oxobutanoic acid (R05071, EC 1.1.1.86). Catalysed by ketol-acid reductoisomerase: ilvC (HWQ47_02770).
(3) 3-Hydroxy-3-methyl-2-oxobutanoic acid <=> (R)-2,3-Dihydroxy-3-methylbutanoate. (R)-2,3-Dihydroxy-3-methylbutanoate + NADP+ <=> 3-Hydroxy-3-methyl-2-oxobutanoic acid + NADPH + H+ (R04440, EC 1.1.1.86). Catalysed by ketol-acid reductoisomerase: ilvC.
Alternative to steps 2-3: (S)-2-Acetolactate => (R)-2,3-Dihydroxy-3-methylbutanoate. (R)-2,3-Dihydroxy-3-methylbutanoate + NADP+ <=> (S)-2-Acetolactate + NADPH + H+ (R04439, EC 1.1.1.86). Catalysed by ketol-acid reductoisomerase: ilvC.
(4) (R)-2,3-Dihydroxy-3-methylbutanoate <=> 3-Methyl-2-oxobutanoic acid. (R)-2,3-Dihydroxy-3-methylbutanoate <=> 3-Methyl-2-oxobutanoic acid + H2O (R04441, EC 4.2.1.9). Catalysed by dihydroxy-acid dehydratase: ilvD (HWQ47_02790).
(5) 3-Methyl-2-oxobutanoic acid <=> L-Valine. L-Valine + 2-Oxoglutarate <=> 3-Methyl-2-oxobutanoic acid + L-Glutamate (R01214, EC 2.6.1.42). Catalysed by branched-chain amino acid aminotransferase: HWQ47_02785.
(6) New starting compound: 2-Oxobutanoate <=> (S)-2-Aceto-2-hydroxybutanoate. Pyruvate + 2-Oxobutanoate <=> (S)-2-Aceto-2-hydroxybutanoate + CO2 (R08648, EC 2.2.1.6). Catalysed by acetolactate synthase I/III small subunit: ilvN; acetolactate synthase II small subunit: ilvM.
(7) (S)-2-Aceto-2-hydroxybutanoate <=> (R)-3-Hydroxy-3-methyl-2-oxopentanoate (R05069, EC 1.1.1.86). Catalysed by ketol-acid reductoisomerase: ilvC.
(8) (R)-3-Hydroxy-3-methyl-2-oxopentanoate <=> (R)-2,3-Dihydroxy-3-methylpentanoate. (R)-2,3-Dihydroxy-3-methylpentanoate + NADP+ <=> (R)-3-Hydroxy-3-methyl-2-oxopentanoate + NADPH + H+ (R05068, EC 1.1.1.86). Catalysed by ketol-acid reductoisomerase: ilvC.
(9) (R)-2,3-Dihydroxy-3-methylpentanoate <=> (S)-3-Methyl-2-oxopentanoic acid. (R)-2,3-Dihydroxy-3-methylpentanoate <=> (S)-3-Methyl-2-oxopentanoic acid + H2O (R05070, EC 4.2.1.9). Catalysed by dihydroxy-acid dehydratase: ilvD.
(10) (S)-3-Methyl-2-oxopentanoic acid <=> L-Isoleucine. L-Isoleucine + 2-Oxoglutarate <=> (S)-3-Methyl-2-oxopentanoic acid + L-Glutamate (R02199, EC 2.6.1.42). Catalysed by branched-chain amino acid aminotransferase: HWQ47_02785.

Heme biosynthesis, plants and bacteria, glutamate => heme (module M00121, complete in this genome):
(1) L-Glutamate <=> L-Glutamyl-tRNA(Glu). tRNA(Glu) + L-Glutamate + ATP <=> L-Glutamyl-tRNA(Glu) + Diphosphate + AMP (R05578, EC 6.1.1.17). Catalysed by glutamyl-tRNA synthetase: gltX (HWQ47_09835).
(2) L-Glutamyl-tRNA(Glu) <=> (S)-4-Amino-5-oxopentanoate. L-Glutamyl-tRNA(Glu) + NADPH + H+ <=> (S)-4-Amino-5-oxopentanoate + tRNA(Glu) + NADP+ (R04109, EC 1.2.1.70). Catalysed by glutamyl-tRNA reductase: hemA (HWQ47_20765).
(3) (S)-4-Amino-5-oxopentanoate <=> 5-Aminolevulinate. 5-Aminolevulinate <=> (S)-4-Amino-5-oxopentanoate (R02272, EC 5.4.3.8). Catalysed by glutamate-1-semialdehyde 2,1-aminomutase: hemL (HWQ47_07150).
(4) 5-Aminolevulinate <=> Porphobilinogen. 2 5-Aminolevulinate <=> Porphobilinogen + 2 H2O (R00036, EC 4.2.1.24). Catalysed by porphobilinogen synthase: hemB (HWQ47_03110).
(5) Porphobilinogen <=> Hydroxymethylbilane. 4 Porphobilinogen + H2O <=> Hydroxymethylbilane + 4 Ammonia (R00084, EC 2.5.1.61). Catalysed by hydroxymethylbilane synthase: hemC (HWQ47_02970).
(6) Hydroxymethylbilane <=> Uroporphyrinogen III. Reaction R03165.
(7) Uroporphyrinogen III <=> Coproporphyrinogen III. Uroporphyrinogen III <=> Coproporphyrinogen III + 4 CO2 (R03197, EC 4.1.1.37). Catalysed by uroporphyrinogen decarboxylase: hemE (HWQ47_25195).
(8) Coproporphyrinogen III <=> Protoporphyrinogen IX. Coproporphyrinogen III + Oxygen <=> Protoporphyrinogen IX + 2 CO2 + 2 H2O (R03220, EC 1.3.3.3). Catalysed by coproporphyrinogen III oxidase: hemF (HWQ47_00255). Alternatively: Coproporphyrinogen III + 2 S-Adenosyl-L-methionine <=> Protoporphyrinogen IX + 2 CO2 + 2 L-Methionine + 2 5'-Deoxyadenosine (R06895, EC 1.3.98.3). Catalysed by oxygen-independent coproporphyrinogen III oxidase: hemN (HWQ47_00525).
(9) Protoporphyrinogen IX <=> Protoporphyrin. Protoporphyrinogen IX + 3 Quinone <=> Protoporphyrin + 3 Hydroquinone (R09489, EC 1.3.5.3). Catalysed by menaquinone-dependent protoporphyrinogen oxidase: hemG (HWQ47_00180), hemG (HWQ47_00190), hemG (HWQ47_04415).
(10) Protoporphyrin <=> Heme. Protoporphyrin + Fe2+ <=> Heme + 2 H+ (R00310, EC 4.98.1.1). Catalysed by protoporphyrin/coproporphyrin ferrochelatase: hemH (HWQ47_07985).

Histidine biosynthesis, PRPP => histidine (module M00026, complete in this genome):
(1) 5-Phospho-alpha-D-ribose 1-diphosphate <=> 1-(5-Phospho-D-ribosyl)-ATP. 1-(5-Phospho-D-ribosyl)-ATP + Diphosphate <=> ATP + 5-Phospho-alpha-D-ribose 1-diphosphate (R01071, EC 2.4.2.17). Catalysed by ATP phosphoribosyltransferase: hisG (HWQ47_11460).
(2) 1-(5-Phospho-D-ribosyl)-ATP <=> Phosphoribosyl-AMP. 1-(5-Phospho-D-ribosyl)-ATP + H2O <=> Phosphoribosyl-AMP + Diphosphate (R04035, EC 3.6.1.31). Catalysed by phosphoribosyl-AMP cyclohydrolase / phosphoribosyl-ATP pyrophosphohydrolase: hisIE (HWQ47_11420).
(3) Phosphoribosyl-AMP <=> 5-(5-Phospho-D-ribosylaminoformimino)-1-(5-phosphoribosyl)-imidazole-4-carboxamide. Phosphoribosyl-AMP + H2O <=> 5-(5-Phospho-D-ribosylaminoformimino)-1-(5-phosphoribosyl)-imidazole-4-carboxamide (R04037, EC 3.5.4.19). Catalysed by phosphoribosyl-AMP cyclohydrolase / phosphoribosyl-ATP pyrophosphohydrolase: hisIE.
(4) 5-(5-Phospho-D-ribosylaminoformimino)-1-(5-phosphoribosyl)-imidazole-4-carboxamide <=> N-(5'-Phospho-D-1'-ribulosylformimino)-5-amino-1-(5''-phospho-D-ribosyl)-4-imidazolecarboxamide (R04640, EC 5.3.1.16). Catalysed by phosphoribosylformimino-5-aminoimidazole carboxamide ribotide isomerase: hisA (HWQ47_11435).
(5) N-(5'-Phospho-D-1'-ribulosylformimino)-5-amino-1-(5''-phospho-D-ribosyl)-4-imidazolecarboxamide <=> D-erythro-1-(Imidazol-4-yl)glycerol 3-phosphate. N-(5'-Phospho-D-1'-ribulosylformimino)-5-amino-1-(5''-phospho-D-ribosyl)-4-imidazolecarboxamide + L-Glutamine <=> D-erythro-1-(Imidazol-4-yl)glycerol 3-phosphate + 1-(5'-Phosphoribosyl)-5-amino-4-imidazolecarboxamide + L-Glutamate (R04558, EC 4.3.2.10). Catalysed by imidazole glycerol-phosphate synthase subunit HisF: hisF (HWQ47_11425); imidazole glycerol-phosphate synthase subunit HisH: hisH (HWQ47_11440).
(6) D-erythro-1-(Imidazol-4-yl)glycerol 3-phosphate <=> 3-(Imidazol-4-yl)-2-oxopropyl phosphate. D-erythro-1-(Imidazol-4-yl)glycerol 3-phosphate <=> 3-(Imidazol-4-yl)-2-oxopropyl phosphate + H2O (R03457, EC 4.2.1.19). Catalysed by imidazoleglycerol-phosphate dehydratase / histidinol-phosphatase: hisB (HWQ47_11445).
(7) 3-(Imidazol-4-yl)-2-oxopropyl phosphate <=> L-Histidinol phosphate. Reaction R03243.
(8) L-Histidinol phosphate <=> L-Histidinol. L-Histidinol phosphate + H2O <=> L-Histidinol + Orthophosphate (R03013, EC 3.1.3.15). Catalysed by imidazoleglycerol-phosphate dehydratase / histidinol-phosphatase: hisB.
(9) L-Histidinol <=> L-Histidinal. L-Histidinol + NAD+ <=> L-Histidinal + NADH + H+ (R03012, EC 1.1.1.23). Catalysed by histidinol dehydrogenase: hisD (HWQ47_11455).
(10) L-Histidinal <=> L-Histidine. L-Histidinal + H2O + NAD+ <=> L-Histidine + NADH + H+ (R01163, EC 1.1.1.23). Catalysed by histidinol dehydrogenase: hisD.

Ubiquinone biosynthesis, prokaryotes, chorismate (+ polyprenyl-PP) => ubiquinol (module M00117, complete in this genome):
(1) Chorismate <=> 4-Hydroxybenzoate. Reaction R01302.
(2) 4-Hydroxybenzoate + all-trans-Polyprenyl diphosphate <=> 4-Hydroxy-3-polyprenylbenzoate. all-trans-Polyprenyl diphosphate + 4-Hydroxybenzoate <=> 4-Hydroxy-3-polyprenylbenzoate + Diphosphate (R05000, EC 2.5.1.39). Catalysed by 4-hydroxybenzoate polyprenyltransferase: ubiA (HWQ47_26065).
(3) 4-Hydroxy-3-polyprenylbenzoate <=> 2-Polyprenylphenol. 2-Polyprenylphenol + CO2 <=> 4-Hydroxy-3-polyprenylbenzoate (R04985, EC 4.1.1.98). Catalysed by 4-hydroxy-3-polyprenylbenzoate decarboxylase: ubiD (HWQ47_25790).
(4) 2-Polyprenylphenol <=> 2-Polyprenyl-6-hydroxyphenol. Reaction R08768.
(5) 2-Polyprenyl-6-hydroxyphenol <=> 2-Polyprenyl-6-methoxyphenol. 2-Polyprenyl-6-hydroxyphenol + S-Adenosyl-L-methionine <=> 2-Polyprenyl-6-methoxyphenol + S-Adenosyl-L-homocysteine (R08769, EC 2.1.1.222). Catalysed by 2-polyprenyl-6-hydroxyphenyl methylase / 3-demethylubiquinone-9 3-methyltransferase: ubiG (HWQ47_12970).
(6) 2-Polyprenyl-6-methoxyphenol <=> 2-Methoxy-6-all-trans-polyprenyl-1,4-benzoquinol. 2-Polyprenyl-6-methoxyphenol + Oxygen <=> 2-Methoxy-6-all-trans-polyprenyl-1,4-benzoquinol + H2O (R12658, EC 1.14.13.-). Catalysed by 2-octaprenyl-6-methoxyphenol hydroxylase: ubiH (HWQ47_05225).
(7) 2-Methoxy-6-all-trans-polyprenyl-1,4-benzoquinol <=> 5-Methoxy-2-methyl-3-(all-trans-polyprenyl)benzene-1,4-diol. S-Adenosyl-L-methionine + 2-Methoxy-6-all-trans-polyprenyl-1,4-benzoquinol <=> S-Adenosyl-L-homocysteine + 5-Methoxy-2-methyl-3-(all-trans-polyprenyl)benzene-1,4-diol (R09737, EC 2.1.1.201). Catalysed by demethylmenaquinone methyltransferase / 2-methoxy-6-polyprenyl-1,4-benzoquinol methylase: ubiE (HWQ47_03155).
(8) 5-Methoxy-2-methyl-3-(all-trans-polyprenyl)benzene-1,4-diol <=> 3-Demethylubiquinol. 5-Methoxy-2-methyl-3-(all-trans-polyprenyl)benzene-1,4-diol + Reduced acceptor + Oxygen <=> 3-Demethylubiquinol + Acceptor + H2O (R12067, EC 1.14.99.60). Catalysed by 3-demethoxyubiquinol 3-hydroxylase: HWQ47_20845.
(9) 3-Demethylubiquinol <=> Ubiquinol. S-Adenosyl-L-methionine + 3-Demethylubiquinol <=> S-Adenosyl-L-homocysteine + Ubiquinol (R12657, EC 2.1.1.64). Catalysed by 2-polyprenyl-6-hydroxyphenyl methylase / 3-demethylubiquinone-9 3-methyltransferase: ubiG.

Shikimate pathway, phosphoenolpyruvate + erythrose-4P => chorismate (module M00022, complete in this genome):
(1) Phosphoenolpyruvate + D-Erythrose 4-phosphate <=> 2-Dehydro-3-deoxy-D-arabino-heptonate 7-phosphate. Reaction R01826.
(2) 2-Dehydro-3-deoxy-D-arabino-heptonate 7-phosphate <=> 3-Dehydroquinate. 2-Dehydro-3-deoxy-D-arabino-heptonate 7-phosphate <=> 3-Dehydroquinate + Orthophosphate (R03083, EC 4.2.3.4). Catalysed by 3-dehydroquinate synthase: aroB (HWQ47_25655).
(3) 3-Dehydroquinate <=> 3-Dehydroshikimate. 3-Dehydroquinate <=> 3-Dehydroshikimate + H2O (R03084, EC 4.2.1.10). Catalysed by 3-dehydroquinate dehydratase II: aroQ (HWQ47_03200).
(4) 3-Dehydroshikimate <=> Shikimate. Shikimate + NADP+ <=> 3-Dehydroshikimate + NADPH + H+ (R02413, EC 1.1.1.25). Catalysed by shikimate dehydrogenase: aroE (HWQ47_00260).
(5) Shikimate <=> Shikimate 3-phosphate. ATP + Shikimate <=> ADP + Shikimate 3-phosphate (R02412, EC 2.7.1.71). Catalysed by shikimate kinase: aroK (HWQ47_25660).
(6) Shikimate 3-phosphate <=> 5-O-(1-Carboxyvinyl)-3-phosphoshikimate. Phosphoenolpyruvate + Shikimate 3-phosphate <=> Orthophosphate + 5-O-(1-Carboxyvinyl)-3-phosphoshikimate (R03460, EC 2.5.1.19). Catalysed by 3-phosphoshikimate 1-carboxyvinyltransferase: aroA (HWQ47_12990).
(7) 5-O-(1-Carboxyvinyl)-3-phosphoshikimate <=> Chorismate. 5-O-(1-Carboxyvinyl)-3-phosphoshikimate <=> Chorismate + Orthophosphate (R01714, EC 4.2.3.5). Catalysed by chorismate synthase: aroC (HWQ47_10110).

Riboflavin biosynthesis, plants and bacteria, GTP => riboflavin/FMN/FAD (module M00125, complete in this genome):
(1) GTP <=> 2,5-Diamino-6-(5-phospho-D-ribosylamino)pyrimidin-4(3H)-one. GTP + 4 H2O <=> Formate + 2,5-Diamino-6-(5-phospho-D-ribosylamino)pyrimidin-4(3H)-one + 2 Orthophosphate (R00425, EC 3.5.4.25). Catalysed by GTP cyclohydrolase II: ribA (HWQ47_16965); 3,4-dihydroxy 2-butanone 4-phosphate synthase / GTP cyclohydrolase II: ribB (HWQ47_08215).
(2) 2,5-Diamino-6-(5-phospho-D-ribosylamino)pyrimidin-4(3H)-one <=> 5-Amino-6-(5'-phosphoribosylamino)uracil. 2,5-Diamino-6-(5-phospho-D-ribosylamino)pyrimidin-4(3H)-one + H2O <=> 5-Amino-6-(5'-phosphoribosylamino)uracil + Ammonia (R03459, EC 3.5.4.26). Catalysed by diaminohydroxyphosphoribosylaminopyrimidine deaminase / 5-amino-6-(5-phosphoribosylamino)uracil reductase: ribD (HWQ47_08205).
(3) 5-Amino-6-(5'-phosphoribosylamino)uracil <=> 5-Amino-6-(5'-phospho-D-ribitylamino)uracil. 5-Amino-6-(5'-phospho-D-ribitylamino)uracil + NADP+ <=> 5-Amino-6-(5'-phosphoribosylamino)uracil + NADPH + H+ (R03458, EC 1.1.1.193). Catalysed by diaminohydroxyphosphoribosylaminopyrimidine deaminase / 5-amino-6-(5-phosphoribosylamino)uracil reductase: ribD.
(4) 5-Amino-6-(5'-phospho-D-ribitylamino)uracil <=> 5-Amino-6-(1-D-ribitylamino)uracil. Reaction R07280.
(5) New starting compound: D-Ribulose 5-phosphate <=> L-3,4-Dihydroxybutan-2-one 4-phosphate. D-Ribulose 5-phosphate <=> L-3,4-Dihydroxybutan-2-one 4-phosphate + Formate (R07281, EC 4.1.99.12). Catalysed by 3,4-dihydroxy 2-butanone 4-phosphate synthase: ribB (HWQ47_26900); 3,4-dihydroxy 2-butanone 4-phosphate synthase / GTP cyclohydrolase II: ribB.
(6) 5-Amino-6-(1-D-ribitylamino)uracil + L-3,4-Dihydroxybutan-2-one 4-phosphate <=> 6,7-Dimethyl-8-(D-ribityl)lumazine. 5-Amino-6-(1-D-ribitylamino)uracil + L-3,4-Dihydroxybutan-2-one 4-phosphate <=> 6,7-Dimethyl-8-(D-ribityl)lumazine + 2 H2O + Orthophosphate (R04457, EC 2.5.1.78). Catalysed by 6,7-dimethyl-8-ribityllumazine synthase: ribE (HWQ47_08220).
(7) 6,7-Dimethyl-8-(D-ribityl)lumazine <=> Riboflavin. Reaction R00066.
(8) Riboflavin <=> FMN. Reaction R00549.
(9) FMN <=> FAD. Reaction R00161.

Menaquinone biosynthesis, chorismate (+ polyprenyl-PP) => menaquinol (module M00116, complete in this genome):
(1) Chorismate <=> Isochorismate. Reaction R01717.
(2) Isochorismate <=> 2-Succinyl-5-enolpyruvyl-6-hydroxy-3-cyclohexene-1-carboxylate. Isochorismate + 2-Oxoglutarate <=> 2-Succinyl-5-enolpyruvyl-6-hydroxy-3-cyclohexene-1-carboxylate + CO2 (R08165, EC 2.2.1.9). Catalysed by 2-succinyl-5-enolpyruvyl-6-hydroxy-3-cyclohexene-1-carboxylate synthase: menD (HWQ47_25510).
(3) 2-Succinyl-5-enolpyruvyl-6-hydroxy-3-cyclohexene-1-carboxylate <=> (1R,6R)-6-Hydroxy-2-succinylcyclohexa-2,4-diene-1-carboxylate. 2-Succinyl-5-enolpyruvyl-6-hydroxy-3-cyclohexene-1-carboxylate <=> (1R,6R)-6-Hydroxy-2-succinylcyclohexa-2,4-diene-1-carboxylate + Pyruvate (R08166, EC 4.2.99.20). Catalysed by 2-succinyl-6-hydroxy-2,4-cyclohexadiene-1-carboxylate synthase: menH (HWQ47_25515).
(4) (1R,6R)-6-Hydroxy-2-succinylcyclohexa-2,4-diene-1-carboxylate <=> 2-Succinylbenzoate. 2-Succinylbenzoate + H2O <=> (1R,6R)-6-Hydroxy-2-succinylcyclohexa-2,4-diene-1-carboxylate (R04031, EC 4.2.1.113). Catalysed by o-succinylbenzoate synthase: menC (HWQ47_25520).
(5) 2-Succinylbenzoate <=> 2-Succinylbenzoyl-CoA. ATP + 2-Succinylbenzoate + CoA <=> AMP + Diphosphate + 2-Succinylbenzoyl-CoA (R04030, EC 6.2.1.26). Catalysed by o-succinylbenzoate---CoA ligase: menE (HWQ47_25525).
(6) 2-Succinylbenzoyl-CoA <=> 1,4-Dihydroxy-2-naphthoyl-CoA. Reaction R07263.
(7) 1,4-Dihydroxy-2-naphthoyl-CoA <=> 1,4-Dihydroxy-2-naphthoate. Reaction R07262.
(8) 1,4-Dihydroxy-2-naphthoate + all-trans-Polyprenyl diphosphate <=> Demethylmenaquinol. Reaction R10757.
(9) Demethylmenaquinol <=> Menaquinol. Demethylmenaquinol + S-Adenosyl-L-methionine <=> Menaquinol + S-Adenosyl-L-homocysteine (R09736, EC 2.1.1.163). Catalysed by demethylmenaquinone methyltransferase / 2-methoxy-6-polyprenyl-1,4-benzoquinol methylase: ubiE.

Glyoxylate cycle (module M00012, complete in this genome):
(1) Acetyl-CoA + Oxaloacetate <=> Citrate. Citrate + CoA <=> Acetyl-CoA + H2O + Oxaloacetate (R00351, EC 2.3.3.1, 2.3.3.5). Catalysed by citrate synthase: HWQ47_16270; 2-methylcitrate synthase: prpC (HWQ47_13980).
(2) Citrate <=> cis-Aconitate. Citrate <=> cis-Aconitate + H2O (R01325, EC 4.2.1.3). Catalysed by aconitate hydratase 2 / 2-methylisocitrate dehydratase: acnB (HWQ47_25205).
(3) cis-Aconitate <=> Isocitrate. Isocitrate <=> cis-Aconitate + H2O (R01900, EC 4.2.1.3). Catalysed by aconitate hydratase 2 / 2-methylisocitrate dehydratase: acnB.
(4) Isocitrate <=> Glyoxylate. Reaction R00479.
(5) Acetyl-CoA + Glyoxylate => (S)-Malate. Reaction R00472 or R00473 then R10612.
(6) (S)-Malate <=> Oxaloacetate. (S)-Malate + NAD+ <=> Oxaloacetate + NADH + H+ (R00342, EC 1.1.1.37). Catalysed by malate dehydrogenase: mdh (HWQ47_06400).

Leucine biosynthesis, 2-oxoisovalerate => 2-oxoisocaproate (module M00432, complete in this genome):
(1) 3-Methyl-2-oxobutanoic acid + Acetyl-CoA <=> alpha-Isopropylmalate. alpha-Isopropylmalate + CoA <=> Acetyl-CoA + 3-Methyl-2-oxobutanoic acid + H2O (R01213, EC 2.3.3.13). Catalysed by 2-isopropylmalate synthase: leuA (HWQ47_02220).
(2) alpha-Isopropylmalate <=> (2R,3S)-3-Isopropylmalate. alpha-Isopropylmalate <=> 2-Isopropylmaleate + H2O (R03968, EC 4.2.1.33). Catalysed by 3-isopropylmalate/(R)-2-methylmalate dehydratase large subunit: leuC (HWQ47_02230); 3-isopropylmalate/(R)-2-methylmalate dehydratase small subunit: leuD (HWQ47_02235). Then: (2R,3S)-3-Isopropylmalate <=> 2-Isopropylmaleate + H2O (R04001, EC 4.2.1.33). Catalysed by 3-isopropylmalate/(R)-2-methylmalate dehydratase large subunit: leuC; 3-isopropylmalate/(R)-2-methylmalate dehydratase small subunit: leuD.
(3) (2R,3S)-3-Isopropylmalate => 4-Methyl-2-oxopentanoate. (2R,3S)-3-Isopropylmalate + NAD+ <=> (2S)-2-Isopropyl-3-oxosuccinate + NADH + H+ (R04426, EC 1.1.1.85). Catalysed by 3-isopropylmalate dehydrogenase: leuB (HWQ47_02225). Then: 4-Methyl-2-oxopentanoate + CO2 <=> (2S)-2-Isopropyl-3-oxosuccinate (R01652). Non-enzymatic.

dTDP-L-Rha biosynthesis, Glc-1P => dTDP-L-Rha (module M00793, complete in this genome):
(1) D-Glucose 1-phosphate <=> dTDP-glucose. dTTP + D-Glucose 1-phosphate <=> Diphosphate + dTDP-glucose (R02328, EC 2.7.7.24). Catalysed by glucose-1-phosphate thymidylyltransferase: rfbA (HWQ47_09500), rfbA (HWQ47_09615).
(2) dTDP-glucose <=> dTDP-4-oxo-6-deoxy-D-glucose. dTDP-glucose <=> dTDP-4-oxo-6-deoxy-D-glucose + H2O (R06513, EC 4.2.1.46). Catalysed by dTDP-glucose 4,6-dehydratase: rfbB (HWQ47_09495), rfbB (HWQ47_09605).
(3) dTDP-4-oxo-6-deoxy-D-glucose <=> dTDP-4-dehydro-beta-L-rhamnose (R06514, EC 5.1.3.13). Catalysed by dTDP-4-dehydrorhamnose 3,5-epimerase: rfbC (HWQ47_09610).
(4) dTDP-4-dehydro-beta-L-rhamnose <=> dTDP-L-rhamnose. dTDP-L-rhamnose + NADP+ <=> dTDP-4-dehydro-beta-L-rhamnose + NADPH + H+ (R02777, EC 1.1.1.133). Catalysed by dTDP-4-dehydrorhamnose reductase: rfbD (HWQ47_09600).

Tryptophan biosynthesis, chorismate => tryptophan (module M00023, complete in this genome):
(1) Chorismate <=> Anthranilate. Chorismate + Ammonia <=> Anthranilate + Pyruvate + H2O (R00985, EC 4.1.3.27). Catalysed by anthranilate synthase component II: HWQ47_10470. Alternatively: Chorismate + L-Glutamine <=> Anthranilate + Pyruvate + L-Glutamate (R00986, EC 4.1.3.27). Catalysed by anthranilate synthase component II: HWQ47_10470.
(2) Anthranilate <=> N-(5-Phospho-D-ribosyl)anthranilate. Reaction R01073.
(3) N-(5-Phospho-D-ribosyl)anthranilate <=> 1-(2-Carboxyphenylamino)-1-deoxy-D-ribulose 5-phosphate. Reaction R03509.
(4) 1-(2-Carboxyphenylamino)-1-deoxy-D-ribulose 5-phosphate <=> Indoleglycerol phosphate. Reaction R03508.
(5) Indoleglycerol phosphate <=> L-Tryptophan. L-Serine + Indoleglycerol phosphate <=> L-Tryptophan + D-Glyceraldehyde 3-phosphate + H2O (R02722, EC 4.2.1.20). Catalysed by tryptophan synthase alpha chain: trpA (HWQ47_10450).

Phenylalanine biosynthesis, chorismate => phenylpyruvate => phenylalanine (module M00024, complete in this genome):
(1) Chorismate <=> Prephenate (R01715, EC 5.4.99.5). Catalysed by chorismate mutase / prephenate dehydratase: pheA (HWQ47_07615); chorismate mutase / prephenate dehydrogenase: tyrA (HWQ47_07595).
(2) Prephenate <=> Phenylpyruvate. Prephenate <=> Phenylpyruvate + H2O + CO2 (R01373, EC 4.2.1.51). Catalysed by chorismate mutase / prephenate dehydratase: pheA.
(3) Phenylpyruvate <=> L-Phenylalanine. L-Phenylalanine + 2-Oxoglutarate <=> Phenylpyruvate + L-Glutamate (R00694, EC 2.6.1.57). Catalysed by aromatic-amino-acid transaminase: HWQ47_13375.

Cysteine biosynthesis, serine => cysteine (module M00021, complete in this genome):
(1) L-Serine <=> O-Acetyl-L-serine. L-Serine + Acetyl-CoA <=> O-Acetyl-L-serine + CoA (R00586, EC 2.3.1.30). Catalysed by serine O-acetyltransferase: cysE (HWQ47_02755), cysE (HWQ47_16865).
(2) O-Acetyl-L-serine + Hydrogen sulfide <=> L-Cysteine. O-Acetyl-L-serine + Hydrogen sulfide <=> L-Cysteine + Acetate (R00897, EC 2.5.1.47). Catalysed by cysteine synthase: cysK (HWQ47_10740).

C5 isoprenoid biosynthesis, non-mevalonate pathway (module M00096, partly present):
(1) D-Glyceraldehyde 3-phosphate + Pyruvate <=> 1-Deoxy-D-xylulose 5-phosphate. Pyruvate + D-Glyceraldehyde 3-phosphate <=> 1-Deoxy-D-xylulose 5-phosphate + CO2 (R05636, EC 2.2.1.7). Catalysed by 1-deoxy-D-xylulose-5-phosphate synthase: dxs (HWQ47_19975).
(2) 1-Deoxy-D-xylulose 5-phosphate <=> 2-C-Methyl-D-erythritol 4-phosphate. 2-C-Methyl-D-erythritol 4-phosphate + NADP+ <=> 1-Deoxy-D-xylulose 5-phosphate + NADPH + H+ (R05688, EC 1.1.1.267). Catalysed by 1-deoxy-D-xylulose-5-phosphate reductoisomerase: ispC (HWQ47_18745).
(3) 2-C-Methyl-D-erythritol 4-phosphate <=> 4-(Cytidine 5'-diphospho)-2-C-methyl-D-erythritol. 2-C-Methyl-D-erythritol 4-phosphate + CTP <=> 4-(Cytidine 5'-diphospho)-2-C-methyl-D-erythritol + Diphosphate (R05633, EC 2.7.7.60). Catalysed by 2-C-methyl-D-erythritol 4-phosphate cytidylyltransferase: ispD (HWQ47_19135).
(4) 4-(Cytidine 5'-diphospho)-2-C-methyl-D-erythritol <=> 2-Phospho-4-(cytidine 5'-diphospho)-2-C-methyl-D-erythritol. 4-(Cytidine 5'-diphospho)-2-C-methyl-D-erythritol + ATP <=> 2-Phospho-4-(cytidine 5'-diphospho)-2-C-methyl-D-erythritol + ADP (R05634, EC 2.7.1.148). Catalysed by 4-diphosphocytidyl-2-C-methyl-D-erythritol kinase: ispE (HWQ47_20775).
(5) 2-Phospho-4-(cytidine 5'-diphospho)-2-C-methyl-D-erythritol <=> 2-C-Methyl-D-erythritol 2,4-cyclodiphosphate. 2-Phospho-4-(cytidine 5'-diphospho)-2-C-methyl-D-erythritol <=> 2-C-Methyl-D-erythritol 2,4-cyclodiphosphate + CMP (R05637, EC 4.6.1.12). Catalysed by 2-C-methyl-D-erythritol 2,4-cyclodiphosphate synthase: ispF (HWQ47_19130).
(6) 2-C-Methyl-D-erythritol 2,4-cyclodiphosphate <=> 1-Hydroxy-2-methyl-2-butenyl 4-diphosphate. 2-C-Methyl-D-erythritol 2,4-cyclodiphosphate + 2 Reduced ferredoxin <=> 1-Hydroxy-2-methyl-2-butenyl 4-diphosphate + H2O + 2 Oxidized ferredoxin (R08689, EC 1.17.7.1). Catalysed by (E)-4-hydroxy-3-methylbut-2-enyl-diphosphate synthase: ispG (HWQ47_08820). Alternatively: 1-Hydroxy-2-methyl-2-butenyl 4-diphosphate + H2O + Oxidized flavodoxin <=> 2-C-Methyl-D-erythritol 2,4-cyclodiphosphate + Reduced flavodoxin (R10859, EC 1.17.7.3). Catalysed by (E)-4-hydroxy-3-methylbut-2-enyl-diphosphate synthase: ispG.
(7) 1-Hydroxy-2-methyl-2-butenyl 4-diphosphate <=> Isopentenyl diphosphate. 1-Hydroxy-2-methyl-2-butenyl 4-diphosphate + 2 Reduced ferredoxin + 2 H+ <=> Isopentenyl diphosphate + 2 Oxidized ferredoxin + H2O (R05884, EC 1.17.7.4). Catalysed by 4-hydroxy-3-methylbut-2-en-1-yl diphosphate reductase: ispH (HWQ47_07775).
(8) Isopentenyl diphosphate <=> Dimethylallyl diphosphate. Reaction R01123.

Threonine biosynthesis, aspartate => homoserine => threonine (module M00018, partly present):
(1) L-Aspartate <=> 4-Phospho-L-aspartate. ATP + L-Aspartate <=> ADP + 4-Phospho-L-aspartate (R00480, EC 2.7.2.4). Catalysed by aspartate kinase: lysC (HWQ47_21920); bifunctional aspartokinase / homoserine dehydrogenase 1: thrA (HWQ47_07650).
(2) 4-Phospho-L-aspartate <=> L-Aspartate 4-semialdehyde. Reaction R02291.
(3) L-Aspartate 4-semialdehyde <=> L-Homoserine. L-Homoserine + NAD+ <=> L-Aspartate 4-semialdehyde + NADH + H+ (R01773, EC 1.1.1.3). Catalysed by bifunctional aspartokinase / homoserine dehydrogenase 1: thrA. Alternatively: L-Homoserine + NADP+ <=> L-Aspartate 4-semialdehyde + NADPH + H+ (R01775, EC 1.1.1.3). Catalysed by bifunctional aspartokinase / homoserine dehydrogenase 1: thrA.
(4) L-Homoserine <=> O-Phospho-L-homoserine. ATP + L-Homoserine <=> ADP + O-Phospho-L-homoserine (R01771, EC 2.7.1.39). Catalysed by homoserine kinase: thrB (HWQ47_07655).
(5) O-Phospho-L-homoserine <=> L-Threonine. O-Phospho-L-homoserine + H2O <=> L-Threonine + Orthophosphate (R01466, EC 4.2.3.1). Catalysed by threonine synthase: thrC (HWQ47_07660).

Pantothenate biosynthesis, valine/L-aspartate => pantothenate (module M00119, partly present):
(1) L-Valine <=> 3-Methyl-2-oxobutanoic acid. Reaction R01214 (HWQ47_02785), as in step 5 of module M00019.
(2) 3-Methyl-2-oxobutanoic acid <=> 2-Dehydropantoate. 5,10-Methylenetetrahydrofolate + 3-Methyl-2-oxobutanoic acid + H2O <=> Tetrahydrofolate + 2-Dehydropantoate (R01226, EC 2.1.2.11). Catalysed by 3-methyl-2-oxobutanoate hydroxymethyltransferase: panB (HWQ47_22230).
(3) 2-Dehydropantoate <=> (R)-Pantoate. Reaction R02472.
(4) New starting compound: L-Aspartate <=> beta-Alanine. L-Aspartate <=> beta-Alanine + CO2 (R00489, EC 4.1.1.11). Catalysed by aspartate 1-decarboxylase: panP (HWQ47_17510).
(5) (R)-Pantoate + beta-Alanine <=> Pantothenate. ATP + (R)-Pantoate + beta-Alanine <=> AMP + Diphosphate + Pantothenate (R02473, EC 6.3.2.1). Catalysed by pantoate--beta-alanine ligase: panC (HWQ47_22235).

Ornithine-ammonia cycle (module M00978, partly present):
(1) Ammonia <=> L-Glutamine. ATP + L-Glutamate + Ammonia <=> ADP + Orthophosphate + L-Glutamine (R00253, EC 6.3.1.2). Catalysed by glutamine synthetase: HWQ47_06995.
(2) L-Glutamine <=> Carbamoyl phosphate. 2 ATP + L-Glutamine + HCO3- + H2O <=> 2 ADP + Orthophosphate + L-Glutamate + Carbamoyl phosphate (R00575, EC 6.3.5.5). Catalysed by carbamoyl-phosphate synthase large subunit: carB (HWQ47_20375); carbamoyl-phosphate synthase small subunit: carA (HWQ47_20380).
(3) Carbamoyl phosphate <=> L-Citrulline. Carbamoyl phosphate + L-Ornithine <=> Orthophosphate + L-Citrulline (R01398, EC 2.1.3.3). Catalysed by ornithine carbamoyltransferase: HWQ47_25705.
(4) L-Citrulline <=> N-(L-Arginino)succinate. Reaction R01954.
(5) N-(L-Arginino)succinate <=> L-Arginine. N-(L-Arginino)succinate <=> Fumarate + L-Arginine (R01086, EC 4.3.2.1). Catalysed by argininosuccinate lyase: argH (HWQ47_25695).
(6) L-Arginine <=> CO2 + Ammonia. Reaction R13308.

C10-C20 isoprenoid biosynthesis, bacteria (module M00364, partly present):
(1) Dimethylallyl diphosphate + Isopentenyl diphosphate <=> Geranyl diphosphate. Dimethylallyl diphosphate + Isopentenyl diphosphate <=> Diphosphate + Geranyl diphosphate (R01658, EC 2.5.1.1). Catalysed by farnesyl diphosphate synthase: ispA (HWQ47_19970).
(2) Geranyl diphosphate + Isopentenyl diphosphate <=> trans,trans-Farnesyl diphosphate. Geranyl diphosphate + Isopentenyl diphosphate <=> Diphosphate + trans,trans-Farnesyl diphosphate (R02003, EC 2.5.1.10). Catalysed by farnesyl diphosphate synthase: ispA.
(3) trans,trans-Farnesyl diphosphate + Isopentenyl diphosphate <=> Geranylgeranyl diphosphate. Reaction R02061.

Further reactions:
3-Oxo-OPC8-CoA <=> OPC6-CoA. OPC6-CoA + Acetyl-CoA <=> CoA + 3-Oxo-OPC8-CoA (R07891, EC 2.3.1.16). Catalysed by acetyl-CoA acyltransferase: fadA (HWQ47_00155), fadI (HWQ47_10070).
3-Oxo-OPC6-CoA <=> OPC4-CoA. OPC4-CoA + Acetyl-CoA <=> CoA + 3-Oxo-OPC6-CoA (R07895, EC 2.3.1.16). Catalysed by acetyl-CoA acyltransferase: fadA, fadI.
3-Oxo-OPC4-CoA <=> (+)-7-Isojasmonic acid CoA. (+)-7-Isojasmonic acid CoA + Acetyl-CoA <=> CoA + 3-Oxo-OPC4-CoA (R07899, EC 2.3.1.16). Catalysed by acetyl-CoA acyltransferase: fadA, fadI.
Acetyl-CoA <=> Acetoacetyl-CoA. 2 Acetyl-CoA <=> CoA + Acetoacetyl-CoA (R00238, EC 2.3.1.16, 2.3.1.9). Catalysed by acetyl-CoA C-acetyltransferase: HWQ47_17230; acetyl-CoA acyltransferase: fadA, fadI.
Hydrogen peroxide <=> Oxygen. 2 Hydrogen peroxide <=> Oxygen + 2 H2O (R00009, EC 1.11.1.6). Catalysed by catalase: HWQ47_19460.
Glycine <=> L-Serine. 5,10-Methylenetetrahydrofolate + Glycine + H2O <=> Tetrahydrofolate + L-Serine (R00945, EC 2.1.2.1). Catalysed by glycine hydroxymethyltransferase: HWQ47_08195.
Glycine <=> Ammonia. Glycine + Tetrahydrofolate + NAD+ <=> 5,10-Methylenetetrahydrofolate + Ammonia + CO2 + NADH + H+ (R01221, EC 1.4.1.27). Catalysed by glycine cleavage system P protein (glycine dehydrogenase): gcvP (HWQ47_05245), gcvP (HWQ47_23010); dihydrolipoyl dehydrogenase: lpdA (HWQ47_25075); glycine cleavage system T protein (aminomethyltransferase): gcvT (HWQ47_05235), gcvT (HWQ47_23040); glycine cleavage system H protein: gcvH (HWQ47_05240), gcvH (HWQ47_23015).
Uroporphyrinogen III <=> Precorrin 2. 2 S-Adenosyl-L-methionine + Uroporphyrinogen III <=> 2 S-Adenosyl-L-homocysteine + Precorrin 2 (R03194, EC 2.1.1.107). Catalysed by uroporphyrin-III C-methyltransferase: cobA (HWQ47_04385), cobA (HWQ47_16080); uroporphyrin-III C-methyltransferase: HWQ47_02960.
Anthraniloyl-CoA <=> 2-Methylquinolin-4-ol. Anthraniloyl-CoA + 2 Malonyl-CoA <=> 2-Methylquinolin-4-ol + 3 CO2 + 3 CoA (R12049, EC 2.3.1.-). Catalysed by acyl carrier protein: HWQ47_01805, HWQ47_01810.
Indoleglycerol phosphate <=> Indole. Indoleglycerol phosphate <=> Indole + D-Glyceraldehyde 3-phosphate (R02340, EC 4.2.1.20). Catalysed by tryptophan synthase alpha chain: trpA.
(2S,4S)-4-Hydroxy-2,3,4,5-tetrahydrodipicolinate <=> 2,3,4,5-Tetrahydrodipicolinate. 2,3,4,5-Tetrahydrodipicolinate + NAD+ + H2O <=> (2S,4S)-4-Hydroxy-2,3,4,5-tetrahydrodipicolinate + NADH + H+ (R04198, EC 1.17.1.8). Catalysed by 4-hydroxy-tetrahydrodipicolinate reductase: dapB (HWQ47_20385).
